# Cardiolipin Biosynthesis CL(i-12:0/a-13:0/i-17:0/22:0) (SMP0350717)

Organism: Homo sapiens
Category: Metabolite Pathway / Metabolic

## Reactions among these elements
1. Dihydroxyacetone phosphate + NADH => Glycerol 3-phosphate + NAD; catalysed by Glycerol-3-phosphate dehydrogenase [NAD(+)], cytoplasmic (GPD1)
2. Isododecanoyl-CoA + Glycerol 3-phosphate => Coenzyme A + LysoPA(i-12:0/0:0); catalysed by Glycerol-3-phosphate acyltransferase (GPAM)
3. LysoPA(i-12:0/0:0) + Anteisotridecanoyl-CoA => PA(i-12:0/a-13:0) + Coenzyme A; catalysed by 1-Acyl-sn-glycerol-3-phosphate acyltransferase epsilon (AGPAT5)
4. Cytidine triphosphate + PA(i-12:0/a-13:0) => Pyrophosphate + CDP-DG(i-12:0/a-13:0); catalysed by Phosphatidate cytidylyltransferase 2 (CDS2)
5. CDP-DG(i-12:0/a-13:0) + Glycerol 3-phosphate => PGP(i-12:0/a-13:0) + Cytidine monophosphate; catalysed by CDP-diacylglycerol--glycerol-3-phosphate 3-phosphatidyltransferase, mitochondrial (PGS1)

## Proteins
Glycerol-3-phosphate dehydrogenase [NAD(+)], cytoplasmic (GPD1, P21695); 1-Acyl-sn-glycerol-3-phosphate acyltransferase epsilon (AGPAT5, Q9NUQ2); Phosphatidate cytidylyltransferase 2 (CDS2, O95674); CDP-diacylglycerol--glycerol-3-phosphate 3-phosphatidyltransferase, mitochondrial (PGS1, Q32NB8); Phosphatidylglycerophosphatase and protein-tyrosine phosphatase 1 (PTPMT1, Q8WUK0); Cardiolipin synthase (CRLS1, Q9UJA2); Glycerol-3-phosphate acyltransferase

## Genes in the diagram
GPAM

## Metabolites
Anteisotridecanoyl-CoA; CDP-DG(i-12:0/a-13:0); Coenzyme A; Cytidine monophosphate; Cytidine triphosphate; Dihydroxyacetone phosphate; Glycerol 3-phosphate; Hydrogen Ion; Isododecanoyl-CoA; LysoPA(i-12:0/0:0); NAD; NADH; PA(i-12:0/a-13:0); PG(16:0/16:0); PGP(i-12:0/a-13:0); Phosphate; Pyrophosphate; Water

## Summary
Cardiolipin (CL) is an important component of the inner mitochondrial membrane where it constitutes about 20% of the total lipid composition. It is essential for the optimal function of numerous enzymes that are involved in mitochondrial energy metabolism (Wikipedia). Cardiolipin biosynthesis occurs mainly in the mitochondria, but there also exists an alternative synthesis route for CDP-diacylglycerol that takes place in the endoplasmic reticulum. This second route may supplement this pathway. All membrane-localized enzymes are coloured dark green in the image. First, dihydroxyacetone phosphate (or glycerone phosphate) from glycolysis is used by the cytosolic enzyme glycerol-3-phosphate dehydrogenase [NAD(+)] to synthesize sn-glycerol 3-phosphate. Second, the mitochondrial outer membrane enzyme glycerol-3-phosphate acyltransferase esterifies an acyl-group to the sn-1 position of sn-glycerol 3-phosphate to form 1-acyl-sn-glycerol 3-phosphate (lysophosphatidic acid or LPA). Third, the enzyme 1-acyl-sn-glycerol-3-phosphate acyltransferase converts LPA into phosphatidic acid (PA or 1,2-diacyl-sn-glycerol 3-phosphate) by esterifying an acyl-group to the sn-2 position of the glycerol backbone. PA is then transferred to the inner mitochondrial membrane to continue cardiolipin synthesis. Fourth, magnesium-dependent phosphatidate cytidylyltransferase catalyzes the conversion of PA into CDP-diacylglycerol. Fifth, CDP-diacylglycerol--glycerol-3-phosphate 3-phosphatidyltransferase synthesizes phosphatidylglycerophosphate (PGP). Sixth, phosphatidylglycerophosphatase and protein-tyrosine phosphatase dephosphorylates PGP to form phosphatidylglycerol (PG). Last, cardiolipin synthase catalyzes the synthesis of cardiolipin by transferring a phosphatidyl group from a second CDP-diacylglycerol to PG. It requires a divalent metal cation cofactor.

## References
PMID 16678169, PMID 21173190, PMID 22409430, PMID 16460752, PMID 24549054, PMID 7772607, PMID 14702039, PMID 17974005